Steroid biosynthesis in Saccharomyces cerevisiae S288C
Subsystem of Model Exported from COBRA Toolbox (hongzhonglu/yeast_GEM_multi_omics_analysis), a genome-scale metabolic model of Saccharomyces cerevisiae S288C. It holds 32 reactions and 18 genes.

1. acyl-CoA:sterol acyltransferase (oleoyl-CoA:episterol), ER membrane
   oleoyl-CoA + episterol <=> CoA + episteryl oleate  (cytoplasm)
   Genes: ARE1 [YCR048W]

2. acyl-CoA:sterol acyltransferase (oleoyl-CoA:ergosterol), ER membrane
   oleoyl-CoA + ergosterol => CoA + ergosteryl oleate  (cytoplasm)
   Genes: ARE1 [YCR048W] or ARE2 [YNR019W]
   Note: rxnDirection curated (PR #227)

3. acyl-CoA:sterol acyltransferase (oleoyl-CoA:fecosterol), ER membrane
   oleoyl-CoA + fecosterol <=> CoA + fecosteryl oleate  (cytoplasm)
   Genes: ARE1 [YCR048W]

4. acyl-CoA:sterol acyltransferase (oleoyl-CoA:lanosterol), ER membrane
   oleoyl-CoA + lanosterol => CoA + lanosteryl oleate  (cytoplasm)
   Genes: ARE1 [YCR048W]
   Note: rxnDirection curated (PR #227)

5. acyl-CoA:sterol acyltransferase (oleoyl-CoA:zymosterol), ER membrane
   oleoyl-CoA + zymosterol <=> CoA + zymosteryl oleate  (cytoplasm)
   Genes: ARE1 [YCR048W]

6. acyl-CoA:sterol acyltransferase (palmitoleoyl-CoA:episterol), ER membrane
   palmitoleoyl-CoA(4-) + episterol <=> CoA + episteryl palmitoleate  (cytoplasm)
   Genes: ARE1 [YCR048W]

7. acyl-CoA:sterol acyltransferase (palmitoleoyl-CoA:ergosterol), ER membrane
   palmitoleoyl-CoA(4-) + ergosterol <=> CoA + ergosteryl palmitoleate  (cytoplasm)
   Genes: ARE1 [YCR048W] or ARE2 [YNR019W]

8. acyl-CoA:sterol acyltransferase (palmitoleoyl-CoA:fecosterol), ER membrane
   palmitoleoyl-CoA(4-) + fecosterol <=> CoA + fecosteryl palmitoleate  (cytoplasm)
   Genes: ARE1 [YCR048W]

9. acyl-CoA:sterol acyltransferase (palmitoleoyl-CoA:lanosterol), ER membrane
   palmitoleoyl-CoA(4-) + lanosterol <=> CoA + lanosteryl palmitoleate  (cytoplasm)
   Genes: ARE1 [YCR048W]

10. acyl-CoA:sterol acyltransferase (palmitoleoyl-CoA:zymosterol), ER membrane
   palmitoleoyl-CoA(4-) + zymosterol <=> CoA + zymosteryl palmitoleate  (cytoplasm)
   Genes: ARE1 [YCR048W]

11. C-s24 sterol reductase
   ergosta-5,7,22,24(28)-tetraen-3beta-ol + H+ + NADPH => ergosterol + NADP(+)  (cytoplasm)
   Genes: ERG4 [YGL012W]

12. lanosterol synthase
   (S)-2,3-epoxysqualene => lanosterol  (cytoplasm)
   Genes: ERG7 [YHR072W]

13. cytochrome P450 lanosterol 14-alpha-demethylase (NADP)
   2 H+ + lanosterol + 3 NADPH + 3 oxygen => 4,4-dimethyl-5alpha-cholesta-8,14,24-trien-3beta-ol + formate + 4 H2O + 3 NADP(+)  (cytoplasm)
   Genes: ERG11 [YHR007C] and NCP1 [YHR042W]

14. C-14 sterol reductase
   4,4-dimethyl-5alpha-cholesta-8,14,24-trien-3beta-ol + H+ + NADPH => 14-demethyllanosterol + NADP(+)  (cytoplasm)
   Genes: ERG24 [YNL280C]

15. C-4 sterol methyl oxidase (4,4-dimethylzymosterol)
   14-demethyllanosterol + 5 H+ + 3 oxygen + 6 Ferrocytochrome b5 => 4beta-methylzymosterol-4alpha-carboxylic acid + 4 H2O + 6 Ferricytochrome b5  (cytoplasm)
   Genes: ERG25 [YGR060W]
   Note: model.S(601,217) curated (PR #222)

16. C-3 sterol dehydrogenase (4-methylzymosterol)
   4beta-methylzymosterol-4alpha-carboxylic acid + NAD => 3-dehydro-4-methylzymosterol + CO2 + NADH  (cytoplasm)
   Genes: ERG26 [YGL001C]
   Note: model.S(601,211) curated (PR #222)

17. C-3 sterol keto reductase (4-methylzymosterol)
   3-dehydro-4-methylzymosterol + H+ + NADPH => 4alpha-methylzymosterol + NADP(+)  (cytoplasm)
   Genes: ERG27 [YLR100W]

18. C-4 methyl sterol oxidase
   4alpha-methylzymosterol + H+ + NADPH + oxygen => H2O + NADP(+) + zymosterol intermediate 1a  (cytoplasm)
   Genes: ERG25 [YGR060W]

19. C-3 sterol dehydrogenase
   NADP(+) + zymosterol intermediate 1c => CO2 + NADPH + zymosterol intermediate 2  (cytoplasm)
   Genes: ERG26 [YGL001C]
   Note: model.S(601,210) curated (PR #222)

20. C-3 sterol keto reductase (zymosterol)
   H+ + NADPH + zymosterol intermediate 2 => NADP(+) + zymosterol  (cytoplasm)
   Genes: ERG27 [YLR100W]

21. S-adenosyl-methionine delta-24-sterol-c-methyltransferase
   S-adenosyl-L-methionine + zymosterol => fecosterol + H+ + S-adenosyl-L-homocysteine  (cytoplasm)
   Genes: ERG6 [YML008C]

22. C-8 sterol isomerase
   fecosterol => episterol  (cytoplasm)
   Genes: ERG2 [YMR202W]

23. C-5 sterol desaturase
   episterol + H+ + NADPH + oxygen => ergosta-5,7,24(28)-trien-3beta-ol + 2 H2O + NADP(+)  (cytoplasm)
   Genes: ERG3 [YLR056W]

24. cholestenol delta-isomerase, lumped reaction
   oxygen + S-adenosyl-L-methionine + zymosterol => ergosta-5,7,22,24(28)-tetraen-3beta-ol + H+ + 2 H2O + S-adenosyl-L-homocysteine  (cytoplasm)

25. C-4 methyl sterol oxidase
   H+ + NADPH + oxygen + zymosterol intermediate 1a => 2 H2O + NADP(+) + zymosterol intermediate 1b  (cytoplasm)
   Genes: ERG25 [YGR060W]

26. C-4 methyl sterol oxidase
   NADPH + oxygen + zymosterol intermediate 1b => H2O + NADP(+) + zymosterol intermediate 1c  (cytoplasm)
   Genes: ERG25 [YGR060W]
   Note: model.S(601,216) curated (PR #222)

27. squalene epoxidase (NAD)
   H+ + NADH + oxygen + squalene => (S)-2,3-epoxysqualene + H2O + NAD  (cytoplasm)
   Genes: ERG1 [YGR175C]

28. squalene epoxidase (NADP)
   H+ + NADPH + oxygen + squalene => (S)-2,3-epoxysqualene + H2O + NADP(+)  (cytoplasm)
   Genes: ERG1 [YGR175C]

29. squalene synthase
   2 farnesyl diphosphate + H+ + NADPH => 2 diphosphate + NADP(+) + squalene  (cytoplasm)
   Genes: ERG9 [YHR190W]

30. UDP-glucose:ergosterol glucosyltransferase
   ergosterol + UDP-D-glucose => ergosterol 3-beta-D-glucoside + H+ + UDP  (cytoplasm)
   Genes: ATG26 [YLR189C]

31. ergosteryl ester hydrolase (16:1), lipid particle
   ergosteryl palmitoleate + H2O => ergosterol + H+ + palmitoleate  (cytoplasm)
   Genes: TGL1 [YKL140W] or YEH1 [YLL012W]

32. ergosteryl ester hydrolase (18:1), lipid particle
   H2O + ergosteryl oleate => ergosterol + H+ + oleate  (cytoplasm)
   Genes: TGL1 [YKL140W] or YEH1 [YLL012W]

Genes: ARE1, ARE2, ERG24, ERG26, ERG27, ERG25, ERG3, ERG2, ERG4, ERG11, NCP1, ERG7, ERG6, ERG1, ERG9, ATG26, TGL1, YEH1